One subsystem of AGORA2 Bacillus subtilis QB928, a genome-scale metabolic model of Bacillus subtilis QB928, version 2.01: 14 reactions and 13 genes.

- 2,5-Dioxopentanoate + H2O + NADP+ ⇌ 2-Oxoglutarate + 2 H+ + NADPH in the cytosol. 2,5-dioxopentanoate:NADP+ 5-oxidoreductase (EC 1.2.1.3, 1.2.1.26), encoded by B657_RS01520.
- L-arabinitol + NADP+ ⇌ L-arabinose + H+ + NADPH in the cytosol. L-arabinitol:NADP oxidoreductase (EC 1.1.1.21), encoded by B657_RS15335 or B657_RS17730.
- L-arabinose ⇌ L-Ribulose in the cytosol. L-arabinose isomerase (EC 5.3.1.4), encoded by B657_RS15215.
- D-Altronate → 2-Dehydro-3-deoxy-D-gluconate + H2O in the cytosol. altronate hydrolase (EC 4.2.1.7), encoded by B657_RS06810.
- 2-Dehydro-3-deoxy-D-gluconate + ATP → 2-Dehydro-3-deoxy-D-gluconate 6-phosphate + ADP + H+ in the cytosol. 2-dehydro-3-deoxygluconokinase (EC 2.7.1.178, 2.7.1.45), encoded by B657_RS12035.
- D-glucuronate ⇌ D-Fructuronate in the cytosol. glucuronate isomerase (D-glucuronate) (EC 5.3.1.12), encoded by B657_RS06765.
- D-Mannonate + NAD+ ⇌ D-Fructuronate + H+ + NADH in the cytosol. Mannonate oxidoreductase (EC 1.1.1.57), encoded by B657_RS06790.
- D-Galacturonate ⇌ D-Tagaturonate in the cytosol. glucuronate isomerase (D-galacturonate) (EC 5.3.1.12), encoded by B657_RS06765.
- D-Altronate + NAD+ ⇌ H+ + NADH + D-Tagaturonate in the cytosol. tagaturonate reductase (EC 1.1.1.58), encoded by B657_RS06805.
- D-Mannonate → 2-Dehydro-3-deoxy-D-gluconate + H2O in the cytosol. D-mannonate hydrolyase (EC 4.2.1.8), encoded by B657_RS06785.
- L-Ribulose 5-phosphate ⇌ D-xylulose 5-phosphate(2-) in the cytosol. L-ribulose-phosphate 4-epimerase (EC 5.1.3.4), encoded by B657_RS15205.
- ATP + L-xylulose ⇌ ADP + H+ + L-Xylulose 1-phosphate in the cytosol. Rhamnulokinase (EC 2.7.1.5), encoded by B657_RS16555.
- H2O + 2 NAD+ + UDPglucose ⇌ 3 H+ + 2 NADH + UDP-D-glucuronate in the cytosol. UDPglucoseNAD+ oxidoreductase (EC 1.1.1.22), no gene assigned.
- aldehydo-D-xylose ⇌ D-xylulose in the cytosol. xylose isomerase (EC 5.3.1.5), encoded by B657_RS09580.

Genes: B657_RS01520, B657_RS15335, B657_RS17730, B657_RS06810, B657_RS15215, B657_RS12035, B657_RS06765, B657_RS06790, B657_RS06785, B657_RS15205, B657_RS16555, B657_RS06805, B657_RS09580

Subsystem: Pentose and glucuronate interconversions